ROS Detoxification in an organism or community that the file does not name
Subsystem of Skeletal Muscle ['T1(81405)'] (ACabbia/tissueModels-distance), a genome-scale metabolic model of an organism or community that the file does not name. It holds 7 reactions and 4 genes.
The model file names no subsystems; reactions are grouped by the subsystem or pathway that their identifiers have in BiGG, VMH, KEGG or MetaCyc, so a group may be only a fragment of its pathway.

1. catalase (CATm), EC 1.11.1.21, 1.11.1.6
   2 hydrogen peroxide => 2 water + dioxygen  (mitochondrion)
   Genes: HGNC:1516

2. superoxide dismutase (SPODM), EC 1.15.1.1
   2 proton + 2 superoxide => hydrogen peroxide + dioxygen  (cytoplasm)
   Genes: HGNC:11179

3. superoxide dismutase, extracellular (SPODMe), EC 1.15.1.1
   2 proton + 2 superoxide => hydrogen peroxide + dioxygen  (extracellular space)
   Genes: HGNC:11181

4. superoxide dismutase (SPODMm), EC 1.15.1.1
   2 proton + 2 superoxide => hydrogen peroxide + dioxygen  (mitochondrion)
   Genes: HGNC:11180

5. superoxide dismutase, nuclear (SPODMn), EC 1.15.1.1
   2 proton + 2 superoxide => hydrogen peroxide + dioxygen  (nucleus)
   Genes: HGNC:11179

6. superoxide dismutase, peroxisome (SPODMx), EC 1.15.1.1
   2 proton + 2 superoxide => hydrogen peroxide + dioxygen  (peroxisome)
   Genes: HGNC:11179

7. hydrogen-peroxide:hydrogen-peroxide oxidoreductase EC:1.11.1.6 (r0010)
   2 hydrogen peroxide => 2 water + dioxygen  (cytoplasm)
   Genes: HGNC:1516

Genes: HGNC:1516, HGNC:11179, HGNC:11181, HGNC:11180